Path2Models BMID000000140831: Tetracycline biosynthesis
Organism: Gardnerella vaginalis (strain 409-05)
1 reaction and 1 gene.
The model assigns no subsystems; reactions are grouped by the KEGG pathway of their KEGG reaction, so a group may be only a fragment of its pathway. Arrows are two-way because the pipeline did not curate directions.

1. Acetyl-CoA:carbon-dioxide ligase (ADP-forming), EC 6.4.1.2
   H(+) + malonyl-CoA(5-) + ADP + phosphate ⇌ acetyl-CoA(4-) + ATP + bicarbonate  (intracellular)
   Genes: HMPREF0424_1199